# Cardiolipin Biosynthesis CL(22:6(4Z,7Z,10Z,13Z,16Z,19Z)/18:4(6Z,9Z,12Z,15Z)/22:5(4Z,7Z,10Z,13Z,16Z)/18:0) (SMP0245183)

Organism: Homo sapiens
Category: Metabolite Pathway / Metabolic

## Reactions among these elements
1. Dihydroxyacetone phosphate + NADH => Glycerol 3-phosphate + NAD; catalyst: Glycerol-3-phosphate dehydrogenase [NAD(+)], cytoplasmic (GPD1)
2. Docosahexaenoyl-CoA + Glycerol 3-phosphate => Coenzyme A + LysoPA(22:6(4Z,7Z,10Z,13Z,16Z,19Z)/0:0); catalyst: Glycerol-3-phosphate acyltransferase (GPAM)

## Proteins
Glycerol-3-phosphate dehydrogenase [NAD(+)], cytoplasmic (GPD1, P21695); 1-Acyl-sn-glycerol-3-phosphate acyltransferase epsilon (AGPAT5, Q9NUQ2); Phosphatidate cytidylyltransferase 2 (CDS2, O95674); CDP-diacylglycerol--glycerol-3-phosphate 3-phosphatidyltransferase, mitochondrial (PGS1, Q32NB8); Phosphatidylglycerophosphatase and protein-tyrosine phosphatase 1 (PTPMT1, Q8WUK0); Cardiolipin synthase (CRLS1, Q9UJA2); Glycerol-3-phosphate acyltransferase

## Genes in the diagram
GPAM

## Metabolites
CDP-DG(22:5(4Z,7Z,10Z,13Z,16Z)/18:0); Coenzyme A; Cytidine monophosphate; Cytidine triphosphate; Dihydroxyacetone phosphate; Docosahexaenoyl-CoA; Glycerol 3-phosphate; Hydrogen Ion; LysoPA(22:6(4Z,7Z,10Z,13Z,16Z,19Z)/0:0); NAD; NADH; PA(22:6(4Z,7Z,10Z,13Z,16Z,19Z)/18:4(6Z,9Z,12Z,15Z)); PG(16:0/16:0); Phosphate; Pyrophosphate; Stearidonoyl-CoA; Water

## Description
Cardiolipin (CL) is an important component of the inner mitochondrial membrane where it constitutes about 20% of the total lipid composition. It is essential for the optimal function of numerous enzymes that are involved in mitochondrial energy metabolism (Wikipedia). Cardiolipin biosynthesis occurs mainly in the mitochondria, but there also exists an alternative synthesis route for CDP-diacylglycerol that takes place in the endoplasmic reticulum. This second route may supplement this pathway. All membrane-localized enzymes are coloured dark green in the image. First, dihydroxyacetone phosphate (or glycerone phosphate) from glycolysis is used by the cytosolic enzyme glycerol-3-phosphate dehydrogenase [NAD(+)] to synthesize sn-glycerol 3-phosphate. Second, the mitochondrial outer membrane enzyme glycerol-3-phosphate acyltransferase esterifies an acyl-group to the sn-1 position of sn-glycerol 3-phosphate to form 1-acyl-sn-glycerol 3-phosphate (lysophosphatidic acid or LPA). Third, the enzyme 1-acyl-sn-glycerol-3-phosphate acyltransferase converts LPA into phosphatidic acid (PA or 1,2-diacyl-sn-glycerol 3-phosphate) by esterifying an acyl-group to the sn-2 position of the glycerol backbone. PA is then transferred to the inner mitochondrial membrane to continue cardiolipin synthesis. Fourth, magnesium-dependent phosphatidate cytidylyltransferase catalyzes the conversion of PA into CDP-diacylglycerol. Fifth, CDP-diacylglycerol--glycerol-3-phosphate 3-phosphatidyltransferase synthesizes phosphatidylglycerophosphate (PGP). Sixth, phosphatidylglycerophosphatase and protein-tyrosine phosphatase dephosphorylates PGP to form phosphatidylglycerol (PG). Last, cardiolipin synthase catalyzes the synthesis of cardiolipin by transferring a phosphatidyl group from a second CDP-diacylglycerol to PG. It requires a divalent metal cation cofactor.

## References
PMID 16678169, PMID 21173190, PMID 22409430, PMID 18238778, PMID 24549054, PMID 7772607, PMID 14702039, PMID 17974005